One subsystem of Lactobacillus gasseri strain AL5 (Tjmoutinho/Lactobacillus), a genome-scale metabolic model of Lactobacillus gasseri: 4 reactions and 6 genes.
The model file names no subsystems; reactions are grouped by the subsystem or pathway that their identifiers have in BiGG, VMH, KEGG or MetaCyc, so a group may be only a fragment of its pathway.

reaction | equation | compartment | EC | gene rule | PMID
Palmitoyl-CoA:retinol O-acyltransferase | Palmitoyl-CoA + Retinol <-> CoA + Retinol palmitate | cytosol | 2.3.1.76 | 1596__SBML_DOT2SBML_DOT__peg_._1460 | -
Acyl-CoA:retinol O-acyltransferase | Retinol + Acyl-CoA <-> CoA + H+ + Retinyl ester | cytosol | 2.3.1.76 | 1596__SBML_DOT2SBML_DOT__peg_._1460 | -
Retinol:NAD+ oxidoreductase | NAD + Retinol <-> NADH + H+ + Retinal | cytosol | 1.1.1.1, 1.1.1.105 | 1596__SBML_DOT2SBML_DOT__peg_._1199 or 1596__SBML_DOT2SBML_DOT__peg_._1713 or 1596__SBML_DOT2SBML_DOT__peg_._1859 or 1596__SBML_DOT2SBML_DOT__peg_._1947 or 1596__SBML_DOT2SBML_DOT__peg_._1948 | -
Palmitoyl-CoA:retinol O-acyltransferase | Palmitoyl-CoA + 11-cis-Retinol <-> CoA + 11-cis-Retinyl palmitate | cytosol | 2.3.1.76 | 1596__SBML_DOT2SBML_DOT__peg_._1460 | -

Genes: 1596__SBML_DOT2SBML_DOT__peg_._1460, 1596__SBML_DOT2SBML_DOT__peg_._1199, 1596__SBML_DOT2SBML_DOT__peg_._1713, 1596__SBML_DOT2SBML_DOT__peg_._1859, 1596__SBML_DOT2SBML_DOT__peg_._1947, 1596__SBML_DOT2SBML_DOT__peg_._1948

Subsystem: Retinol metabolism